2-Oxocarboxylic acid metabolism - Isoptericola dokdonensis
KEGG pathway ido01210
Organism: Isoptericola dokdonensis (Prokaryotes > Bacteria > Actinomycetota > Isoptericola)
Genes are placed on KEGG's reference pathway by orthology. The organism may not use every step.
Class: Pathway map

## Valine/isoleucine biosynthesis, pyruvate => valine / 2-oxobutanoate => isoleucine (module M00019, complete in this genome)
1) Pyruvate => (S)-2-Acetolactate. (S)-2-Acetolactate + CO2 <=> 2 Pyruvate (R00226, EC 2.2.1.6). Catalysed by acetolactate synthase I/II/III large subunit: ilvB1 (I598_0059); acetolactate synthase I/III small subunit: ilvH (I598_0060).
2) (S)-2-Acetolactate <=> 3-Hydroxy-3-methyl-2-oxobutanoic acid (R05071, EC 1.1.1.86). Catalysed by ketol-acid reductoisomerase: ilvC (I598_0061).
3) 3-Hydroxy-3-methyl-2-oxobutanoic acid => (R)-2,3-Dihydroxy-3-methylbutanoate. (R)-2,3-Dihydroxy-3-methylbutanoate + NADP+ <=> 3-Hydroxy-3-methyl-2-oxobutanoic acid + NADPH + H+ (R04440, EC 1.1.1.86). Catalysed by ketol-acid reductoisomerase: ilvC.
  Alternative to steps 2-3: (S)-2-Acetolactate => (R)-2,3-Dihydroxy-3-methylbutanoate. (R)-2,3-Dihydroxy-3-methylbutanoate + NADP+ <=> (S)-2-Acetolactate + NADPH + H+ (R04439, EC 1.1.1.86). Catalysed by ketol-acid reductoisomerase: ilvC.
4) (R)-2,3-Dihydroxy-3-methylbutanoate => 3-Methyl-2-oxobutanoic acid. (R)-2,3-Dihydroxy-3-methylbutanoate <=> 3-Methyl-2-oxobutanoic acid + H2O (R04441, EC 4.2.1.9). Catalysed by dihydroxy-acid dehydratase: ilvD_1 (I598_0051), ilvD_2 (I598_0053).
5) 3-Methyl-2-oxobutanoic acid <=> L-Valine. L-Valine + 2-Oxoglutarate <=> 3-Methyl-2-oxobutanoic acid + L-Glutamate (R01214, EC 2.6.1.42). Catalysed by branched-chain amino acid aminotransferase: ilvE (I598_0066), dat (I598_0480).
6) New starting compound: 2-Oxobutanoate => (S)-2-Aceto-2-hydroxybutanoate. Pyruvate + 2-Oxobutanoate <=> (S)-2-Aceto-2-hydroxybutanoate + CO2 (R08648, EC 2.2.1.6). Catalysed by acetolactate synthase I/II/III large subunit: ilvB1; acetolactate synthase I/III small subunit: ilvH.
7) (S)-2-Aceto-2-hydroxybutanoate <=> (R)-3-Hydroxy-3-methyl-2-oxopentanoate (R05069, EC 1.1.1.86). Catalysed by ketol-acid reductoisomerase: ilvC.
8) (R)-3-Hydroxy-3-methyl-2-oxopentanoate => (R)-2,3-Dihydroxy-3-methylpentanoate. (R)-2,3-Dihydroxy-3-methylpentanoate + NADP+ <=> (R)-3-Hydroxy-3-methyl-2-oxopentanoate + NADPH + H+ (R05068, EC 1.1.1.86). Catalysed by ketol-acid reductoisomerase: ilvC.
9) (R)-2,3-Dihydroxy-3-methylpentanoate => (S)-3-Methyl-2-oxopentanoic acid. (R)-2,3-Dihydroxy-3-methylpentanoate <=> (S)-3-Methyl-2-oxopentanoic acid + H2O (R05070, EC 4.2.1.9). Catalysed by dihydroxy-acid dehydratase: ilvD_1, ilvD_2.
10) (S)-3-Methyl-2-oxopentanoic acid <=> L-Isoleucine. L-Isoleucine + 2-Oxoglutarate <=> (S)-3-Methyl-2-oxopentanoic acid + L-Glutamate (R02199, EC 2.6.1.42). Catalysed by branched-chain amino acid aminotransferase: ilvE, dat.

## Citrate cycle, first carbon oxidation, oxaloacetate => 2-oxoglutarate (module M00010, complete in this genome)
1) Oxaloacetate + Acetyl-CoA => Citrate. Citrate + CoA <=> Acetyl-CoA + H2O + Oxaloacetate (R00351, EC 2.3.3.1, 2.3.3.5). Catalysed by citrate synthase: gltA2 (I598_1348); 2-methylcitrate synthase: gltA (I598_3406).
2) Citrate => Isocitrate. Citrate <=> cis-Aconitate + H2O (R01325, EC 4.2.1.3). Catalysed by aconitate hydratase A / 2-methylisocitrate dehydratase: acnA (I598_0442). Then: Isocitrate <=> cis-Aconitate + H2O (R01900, EC 4.2.1.3). Catalysed by aconitate hydratase A / 2-methylisocitrate dehydratase: acnA. Alternatively: Citrate <=> Isocitrate (R01324, EC 4.2.1.3). Catalysed by aconitate hydratase A / 2-methylisocitrate dehydratase: acnA.
3) Isocitrate => 2-Oxoglutarate. Isocitrate + NADP+ <=> Oxalosuccinate + NADPH + H+ (R01899, EC 1.1.1.42). Catalysed by isocitrate dehydrogenase: icd (I598_2031). Then: Oxalosuccinate <=> 2-Oxoglutarate + CO2 (R00268, EC 1.1.1.42). Catalysed by isocitrate dehydrogenase: icd. Alternatively: Isocitrate + NADP+ <=> 2-Oxoglutarate + CO2 + NADPH + H+ (R00267, EC 1.1.1.42). Catalysed by isocitrate dehydrogenase: icd.

## Ornithine biosynthesis, glutamate => ornithine (module M00028, complete in this genome)
1) L-Glutamate => N-Acetyl-L-glutamate. Acetyl-CoA + L-Glutamate <=> CoA + N-Acetyl-L-glutamate (R00259, EC 2.3.1.1). Catalysed by amino-acid N-acetyltransferase: argA (I598_1757); glutamate N-acetyltransferase / amino-acid N-acetyltransferase: argJ (I598_0926).
2) N-Acetyl-L-glutamate => N-Acetyl-L-glutamate 5-phosphate. ATP + N-Acetyl-L-glutamate <=> ADP + N-Acetyl-L-glutamate 5-phosphate (R02649, EC 2.7.2.8). Catalysed by acetylglutamate kinase: argB (I598_0925).
3) N-Acetyl-L-glutamate 5-phosphate => N-Acetyl-L-glutamate 5-semialdehyde. N-Acetyl-L-glutamate 5-semialdehyde + Orthophosphate + NADP+ <=> N-Acetyl-L-glutamate 5-phosphate + NADPH + H+ (R03443, EC 1.2.1.38). Catalysed by N-acetyl-gamma-glutamyl-phosphate reductase: argC (I598_0927).
4) N-Acetyl-L-glutamate 5-semialdehyde => N-Acetylornithine. N-Acetylornithine + 2-Oxoglutarate <=> N-Acetyl-L-glutamate 5-semialdehyde + L-Glutamate (R02283, EC 2.6.1.11). Catalysed by acetylornithine/N-succinyldiaminopimelate aminotransferase: argD (I598_0924).
5) N-Acetylornithine => L-Ornithine. N-Acetylornithine + L-Glutamate <=> L-Ornithine + N-Acetyl-L-glutamate (R02282, EC 2.3.1.35). Catalysed by glutamate N-acetyltransferase / amino-acid N-acetyltransferase: argJ.

## Leucine biosynthesis, 2-oxoisovalerate => 2-oxoisocaproate (module M00432, complete in this genome)
1) 3-Methyl-2-oxobutanoic acid + Acetyl-CoA => alpha-Isopropylmalate. alpha-Isopropylmalate + CoA <=> Acetyl-CoA + 3-Methyl-2-oxobutanoic acid + H2O (R01213, EC 2.3.3.13). Catalysed by 2-isopropylmalate synthase: leuA_1 (I598_0069), leuA_2 (I598_0248).
2) alpha-Isopropylmalate => (2R,3S)-3-Isopropylmalate. alpha-Isopropylmalate <=> 2-Isopropylmaleate + H2O (R03968, EC 4.2.1.33). Catalysed by 3-isopropylmalate/(R)-2-methylmalate dehydratase large subunit: leuC (I598_0098); 3-isopropylmalate/(R)-2-methylmalate dehydratase small subunit: leuD (I598_0099). Then: (2R,3S)-3-Isopropylmalate <=> 2-Isopropylmaleate + H2O (R04001, EC 4.2.1.33). Catalysed by 3-isopropylmalate/(R)-2-methylmalate dehydratase large subunit: leuC; 3-isopropylmalate/(R)-2-methylmalate dehydratase small subunit: leuD.
3) (2R,3S)-3-Isopropylmalate => 4-Methyl-2-oxopentanoate. (2R,3S)-3-Isopropylmalate + NAD+ <=> (2S)-2-Isopropyl-3-oxosuccinate + NADH + H+ (R04426, EC 1.1.1.85). Catalysed by 3-isopropylmalate dehydrogenase: leuB (I598_0065). Then: 4-Methyl-2-oxopentanoate + CO2 <=> (2S)-2-Isopropyl-3-oxosuccinate (R01652). Non-enzymatic.

## Ectoine biosynthesis, aspartate => ectoine (module M00033, complete in this genome)
1) L-Aspartate => 4-Phospho-L-aspartate. ATP + L-Aspartate <=> ADP + 4-Phospho-L-aspartate (R00480, EC 2.7.2.4). Catalysed by aspartate kinase: ask (I598_2925).
2) 4-Phospho-L-aspartate => L-Aspartate 4-semialdehyde. L-Aspartate 4-semialdehyde + Orthophosphate + NADP+ <=> 4-Phospho-L-aspartate + NADPH + H+ (R02291, EC 1.2.1.11). Catalysed by aspartate-semialdehyde dehydrogenase: asd (I598_2926).
3) L-Aspartate 4-semialdehyde => L-2,4-Diaminobutanoate. L-Glutamate + L-Aspartate 4-semialdehyde <=> 2-Oxoglutarate + L-2,4-Diaminobutanoate (R06977, EC 2.6.1.76). Catalysed by diaminobutyrate-2-oxoglutarate transaminase: ectB_1 (I598_0168), ectB_2 (I598_3272).
4) L-2,4-Diaminobutanoate => N(gamma)-Acetyldiaminobutyrate. L-2,4-Diaminobutanoate + Acetyl-CoA <=> N(gamma)-Acetyldiaminobutyrate + CoA (R06978, EC 2.3.1.178). Catalysed by L-2,4-diaminobutyric acid acetyltransferase: ectA (I598_3273).
5) N(gamma)-Acetyldiaminobutyrate => Ectoine. N(gamma)-Acetyldiaminobutyrate <=> H2O + Ectoine (R06979, EC 4.2.1.108). Catalysed by L-ectoine synthase: ectC (I598_3271).

## Isoleucine biosynthesis, pyruvate => 2-oxobutanoate (module M00535, partly present)
1) Pyruvate => (R)-2-Methylmalate. Reaction R07399. No gene is listed for this step.
2) (R)-2-Methylmalate => 2-Methylmaleate. (R)-2-Methylmalate <=> 2-Methylmaleate + H2O (R03896, EC 4.2.1.35). Catalysed by 3-isopropylmalate/(R)-2-methylmalate dehydratase large subunit: leuC; 3-isopropylmalate/(R)-2-methylmalate dehydratase small subunit: leuD.
3) 2-Methylmaleate => D-erythro-3-Methylmalate. 2-Methylmaleate + H2O <=> D-erythro-3-Methylmalate (R03898, EC 4.2.1.35). Catalysed by 3-isopropylmalate/(R)-2-methylmalate dehydratase large subunit: leuC; 3-isopropylmalate/(R)-2-methylmalate dehydratase small subunit: leuD.
4) D-erythro-3-Methylmalate => 2-Oxobutanoate. 2-Oxobutanoate + CO2 + NADH + H+ <=> D-erythro-3-Methylmalate + NAD+ (R00994, EC 1.1.1.85). Catalysed by 3-isopropylmalate dehydrogenase: leuB.

## Further reactions
  2-Oxoglutarate <=> L-Glutamate. L-Alanine + 2-Oxoglutarate <=> Pyruvate + L-Glutamate (R00258, EC 2.6.1.2). Catalysed by alanine-synthesizing transaminase: alaA (I598_2174).
  2-Oxoglutarate => Succinyl-CoA. 2-Oxoglutarate + CoA + NAD+ <=> Succinyl-CoA + CO2 + NADH + H+ (R08549, EC 1.2.1.105). Catalysed by dihydrolipoyl dehydrogenase: lpdC (I598_0102); multifunctional 2-oxoglutarate metabolism enzyme: kgd (I598_3399).
  2-Oxoadipate => Glutaryl-CoA. 2-Oxoadipate + CoA + NAD+ <=> Glutaryl-CoA + CO2 + NADH + H+ (R01933, EC 1.2.1.-). Catalysed by dihydrolipoyl dehydrogenase: lpdC.
  Pyruvate => Acetyl-CoA. Pyruvate + CoA + NAD+ <=> Acetyl-CoA + CO2 + NADH + H+ (R00209, EC 1.2.1.104). Catalysed by pyruvate dehydrogenase E1 component: aceE (I598_0294); dihydrolipoyl dehydrogenase: lpdC; pyruvate dehydrogenase E2 component (dihydrolipoyllysine-residue acetyltransferase): aceF (I598_0356).
  3-Methyl-2-oxobutanoic acid => 2-Methylpropanoyl-CoA. 3-Methyl-2-oxobutanoic acid + CoA + NAD+ <=> 2-Methylpropanoyl-CoA + CO2 + NADH + H+ (R01210, EC 1.2.1.25). Catalysed by 2-oxoisovalerate dehydrogenase E1 component subunit alpha: bkdA_1 (I598_1788), bkdA_2 (I598_2171); 2-oxoisovalerate dehydrogenase E1 component subunit beta: bkdB_1 (I598_1787), bkdB_2 (I598_2170); dihydrolipoyl dehydrogenase: lpdC; 2-oxoisovalerate dehydrogenase E2 component (dihydrolipoyl transacylase): pdhC_1 (I598_1786), pdhC_2 (I598_2169).
  2-Oxobutanoate <=> (S)-2-Aminobutanoate. (S)-2-Aminobutanoate + 2-Oxoglutarate <=> 2-Oxobutanoate + L-Glutamate (R10991, EC 2.6.1.42). Catalysed by branched-chain amino acid aminotransferase: ilvE, dat.
  (S)-3-Methyl-2-oxopentanoic acid => (S)-2-Methylbutanoyl-CoA. (S)-3-Methyl-2-oxopentanoic acid + CoA + NAD+ <=> (S)-2-Methylbutanoyl-CoA + CO2 + NADH + H+ (R03171, EC 1.2.1.25). Catalysed by 2-oxoisovalerate dehydrogenase E1 component subunit alpha: bkdA_1, bkdA_2; 2-oxoisovalerate dehydrogenase E1 component subunit beta: bkdB_1, bkdB_2; dihydrolipoyl dehydrogenase: lpdC; 2-oxoisovalerate dehydrogenase E2 component (dihydrolipoyl transacylase): pdhC_1, pdhC_2.
  alpha-Isopropylmalate => (2R,3S)-3-Isopropylmalate. (2R,3S)-3-Isopropylmalate <=> alpha-Isopropylmalate (R10170, EC 4.2.1.33). Catalysed by 3-isopropylmalate/(R)-2-methylmalate dehydratase large subunit: leuC; 3-isopropylmalate/(R)-2-methylmalate dehydratase small subunit: leuD.
  (2R,3S)-3-Isopropylmalate => 4-Methyl-2-oxopentanoate. (2R,3S)-3-Isopropylmalate + NAD+ <=> 4-Methyl-2-oxopentanoate + CO2 + NADH + H+ (R10052, EC 1.1.1.85). Catalysed by 3-isopropylmalate dehydrogenase: leuB.
  4-Methyl-2-oxopentanoate <=> L-Leucine. L-Leucine + 2-Oxoglutarate <=> 4-Methyl-2-oxopentanoate + L-Glutamate (R01090, EC 2.6.1.42). Catalysed by branched-chain amino acid aminotransferase: ilvE, dat.
  4-Methyl-2-oxopentanoate => 3-Methylbutanoyl-CoA. 4-Methyl-2-oxopentanoate + CoA + NAD+ <=> 3-Methylbutanoyl-CoA + CO2 + NADH + H+ (R01651, EC 1.2.1.25). Catalysed by 2-oxoisovalerate dehydrogenase E1 component subunit alpha: bkdA_1, bkdA_2; 2-oxoisovalerate dehydrogenase E1 component subunit beta: bkdB_1, bkdB_2; dihydrolipoyl dehydrogenase: lpdC; 2-oxoisovalerate dehydrogenase E2 component (dihydrolipoyl transacylase): pdhC_1, pdhC_2.
  2-(2'-Methylthio)ethylmalic acid <=> 3-(2'-Methylthio)ethylmalic acid (R08620, EC 4.2.1.170). Catalysed by 3-isopropylmalate/(R)-2-methylmalate dehydratase large subunit: leuC.
  Links 2-Oxo-5-methylthiopentanoic acid and Homomethionine. 2-Oxo-5-methylthiopentanoic acid + L-Amino acid <=> Homomethionine + 2-Oxo acid (R08622, EC 2.6.1.-). Catalysed by branched-chain amino acid aminotransferase: ilvE, dat.
  2-(3'-Methylthio)propylmalic acid <=> 3-(3'-Methylthio)propylmalic acid (R08624, EC 4.2.1.170). Catalysed by 3-isopropylmalate/(R)-2-methylmalate dehydratase large subunit: leuC.
  Links 2-Oxo-6-methylthiohexanoic acid and Dihomomethionine. 2-Oxo-6-methylthiohexanoic acid + L-Amino acid <=> Dihomomethionine + 2-Oxo acid (R08626, EC 2.6.1.-). Catalysed by branched-chain amino acid aminotransferase: ilvE, dat.
  2-(4'-Methylthio)butylmalic acid <=> 3-(4'-Methylthio)butylmalic acid (R08628, EC 4.2.1.170). Catalysed by 3-isopropylmalate/(R)-2-methylmalate dehydratase large subunit: leuC.
  2-(5'-Methylthio)pentylmalic acid <=> 3-(5'-Methylthio)pentylmalic acid (R08634, EC 4.2.1.170). Catalysed by 3-isopropylmalate/(R)-2-methylmalate dehydratase large subunit: leuC.
  2-(6'-Methylthio)hexylmalic acid <=> 3-(6'-Methylthio)hexylmalic acid (R08641, EC 4.2.1.170). Catalysed by 3-isopropylmalate/(R)-2-methylmalate dehydratase large subunit: leuC.
  2-(7'-Methylthio)heptylmalic acid <=> 3-(7'-Methylthio)heptylmalic acid (R08645, EC 4.2.1.170). Catalysed by 3-isopropylmalate/(R)-2-methylmalate dehydratase large subunit: leuC.

## Modules complete in this genome
  Valine/isoleucine biosynthesis, pyruvate => valine / 2-oxobutanoate => isoleucine (M00019)
  Ornithine biosynthesis, glutamate => ornithine (M00028)
  Ectoine biosynthesis, aspartate => ectoine (M00033)
  Citrate cycle, first carbon oxidation, oxaloacetate => 2-oxoglutarate (M00010)
  Citrate cycle, second carbon oxidation, 2-oxoglutarate => oxaloacetate (M00011)
  Leucine biosynthesis, 2-oxoisovalerate => 2-oxoisocaproate (M00432)
  Pyruvate oxidation, pyruvate => acetyl-CoA (M00307)
